Acidaminococcus sp. D21 (cgj-tang/MAMBO_MCMC_run): Folate Metabolism
Organism: Acidaminococcus intestini
13 reactions and 10 genes.
The model file names no subsystems; reactions are grouped by the subsystem or pathway that their identifiers have in BiGG, VMH, KEGG or MetaCyc, so a group may be only a fragment of its pathway.

reaction | equation | compartment | EC | gene rule | PMID
AKP1: alkaline phosphatase (Dihydroneopterin) | 7,8-dihydroneopterin 3'-triphosphate(4-) + 3 H2O => Dihydroneopterin + 2 H+ + 3 phosphate | cytosol | 3.1.3.1 | 0000000.0.peg.289 | -
DAPMDH: Meso-diaminopimelate D-dehydrogenase | meso-2,6-Diaminoheptanedioate + H2O + NADP+ <=> H+ + L-2-Amino-6-oxopimelate + NADPH + Ammonium | cytosol | 1.4.1.16 | 563191.3.peg.1244 | -
FOLD3: dihydropteroate synthase | 2-Amino-4-hydroxy-6-hydroxymethyl-7,8-dihydropteridine diphosphate + 4-Aminobenzoate => Dihydropteroate + Diphosphate | cytosol | 2.5.1.15 | 0000000.0.peg.2064 | -
FORTHFC: Formiminotetrahydrofolate cyclodeaminase (EC 4.3.1.4) | 5-Formiminotetrahydrofolate + 2 H+ <=> 5,10-Methenyltetrahydrofolate + Ammonium | cytosol | 3.2.1.18 | 0000000.0.peg.1664 | -
MTHFC: methenyltetrahydrofolate cyclohydrolase | H2O + 5,10-Methenyltetrahydrofolate <=> 10-Formyltetrahydrofolate + H+ | cytosol | 3.5.4.9 | 0000000.0.peg.1663 and 0000000.0.peg.605 | -
FPGS7: folylpolyglutamate synthetase (10fthf) | 10-Formyltetrahydrofolate + ATP + 4 L-glutamate(1-) => 10-formyltetrahydrofolate-[Glu](5) + ADP + 3 H2O + H+ + phosphate | cytosol | 6.3.2.17 | 0000000.0.peg.1040 | -
MTHFD: methylenetetrahydrofolate dehydrogenase (NADP) | 5,10-Methylenetetrahydrofolate + NADP+ <=> 5,10-Methenyltetrahydrofolate + NADPH | cytosol | 1.5.1.5 | 0000000.0.peg.605 | -
FTHFCL: 5-formethyltetrahydrofolate cyclo-ligase | 5-formyltetrahydrofolate(2-) + ATP => ADP + 5,10-Methenyltetrahydrofolate + phosphate | cytosol | 6.3.3.2 | 0000000.0.peg.1948 | -
GLUFORT: Glutamate formiminotransferase (EC 2.1.2.5) @ Glutamate formyltransferase | 5-Formiminotetrahydrofolate + L-glutamate(1-) <=> N-Formimidoyl-L-glutamate + H+ + 5,6,7,8-Tetrahydrofolate | cytosol | 2.1.2.5 | 0000000.0.peg.1662 | -
FPGS_tm: TetrahydrofolateL-glutamate gamma-ligase (ADP-forming) | ATP + L-glutamate(1-) + 5,6,7,8-Tetrahydrofolate => ADP + H+ + phosphate + Tetrahydrofolyl-[Glu](2) | cytosol | 6.3.2.17 | 0000000.0.peg.1040 | -
FTHFL: Formate-tetrahydrofolate ligase | ATP + Formate + 5,6,7,8-Tetrahydrofolate => 10-Formyltetrahydrofolate + ADP + phosphate | cytosol | 6.3.2.17 | 0000000.0.peg.1663 | -
METFR: methylenetetrahydrofolate reductase NADPH2 | 5-Methyltetrahydrofolate + NADP+ <=> 2 H+ + 5,10-Methylenetetrahydrofolate + NADPH | cytosol | 1.5.1.20 | 0000000.0.peg.723 | -
r0792: 5-methyltetrahydrofolate:NAD+ oxidoreductase One carbon pool by folate / Methane metabolism EC:1.5.1.20 | 5-Methyltetrahydrofolate + NAD+ <=> 2 H+ + 5,10-Methylenetetrahydrofolate + NADH | cytosol | 1.5.1.20 | 0000000.0.peg.723 | -

Genes: 0000000.0.peg.289, 563191.3.peg.1244, 0000000.0.peg.2064, 0000000.0.peg.1664, 0000000.0.peg.1040, 0000000.0.peg.1948, 0000000.0.peg.1663, 0000000.0.peg.1662, 0000000.0.peg.723, 0000000.0.peg.605